Inositol phosphate metabolism in Salmonella enterica subsp enterica serovar Enteritidis str 13 1
Subsystem of AGORA2 Salmonella enterica subsp enterica serovar Enteritidis str 13 1, a genome-scale metabolic model of Salmonella enterica subsp enterica serovar Enteritidis str 13 1, version 2.01. It holds 12 reactions and 13 genes.

1. D-2,3-Dikety 4-deoxy-epi-inisitol dehydratase, EC 3.7.1.22
   D-2,3-Diketo 4-deoxy-epi-inositol + Water => 5-Deoxy glucuronic acid + proton  (cytosol)
   Genes: SEE13_RS46460

2. 1-Phosphatidyl-1D-Myo-Inositol-3, 4-Bisphosphate 4-Phosphohydrolase, EC 3.1.3.66
   Water + 1-phosphatidyl-1D-myo-inositol 3,4-bisphosphate(5-) => 1-phosphatidyl-1D-myo-inositol 3-phosphate(3-) + hydrogenphosphate  (cytosol)
   Genes: SEE13_RS37285

3. Phosphatidylinositol-3, 4, 5-Trisphosphate 3-Phosphatase, EC 3.1.3.67
   Water + 1-phosphatidyl-1D-myo-inositol 3,4-bisphosphate(5-) => 1-phosphatidyl-1D-myo-inositol 4-phosphate(3-) + hydrogenphosphate  (cytosol)
   Genes: WP_000106848.1

4. ATP:1-phosphatidyl-1D-myo-inositol-4-phosphate 5-phosphotransferase
   ATP + 1-phosphatidyl-1D-myo-inositol 4-phosphate(3-) <=> ADP + proton + phosphatidylinositol 4,5-bisphosphate  (cytosol)
   Genes: WP_000818621.1 or WP_000983569.1

5. Phosphatidylinositol-3,4,5-trisphosphate 3-phosphohydrolase
   Water + 1-phosphatidyl-1D-myo-inositol 3,4,5-trisphosphate(7-) <=> phosphatidylinositol 4,5-bisphosphate + hydrogenphosphate  (cytosol)
   Genes: WP_000948786.1

6. Inositol-1, 3-Bisphosphate 3-Phosphatase, EC 3.1.3.64
   Water + 1D-myo-Inositol 1,3-bisphosphate => 1D-myo-inositol 1-phosphate(2-) + hydrogenphosphate  (cytosol)
   Genes: WP_000106848.1

7. Myo-Inositol 1-Phosphatase, EC 3.1.3.25
   Water + 1D-myo-inositol 1-phosphate(2-) => myo-inositol + hydrogenphosphate  (cytosol)
   Genes: SEE13_RS28800

8. Inositol-1, 4, 5-Trisphosphate 3-Kinase
   ATP + 1D-myo-inositol 1,4,5-trisphosphate(6-) => ADP + proton + 1D-myo-inositol 1,3,4,5-tetrakisphosphate(8-)  (cytosol)
   Genes: WP_000561676.1 or SEE13_RS35240

9. Inositol-3, 4-Bisphosphate 4-Phosphatase, EC 3.1.3.66
   Water + 1D-myo-Inositol 3,4-bisphosphate => 1D-myo-inositol 3-phosphate(2-) + hydrogenphosphate  (cytosol)
   Genes: SEE13_RS37285

10. Myo-Inositol 3-Phosphatase, EC 3.1.3.25
   Water + 1D-myo-inositol 3-phosphate(2-) => myo-inositol + hydrogenphosphate  (cytosol)
   Genes: SEE13_RS28800

11. Myo-Inositol 4-Phosphatase, EC 3.1.3.25
   Water + 1D-myo-inositol 4-phosphate(2-) => myo-inositol + hydrogenphosphate  (cytosol)
   Genes: SEE13_RS28800

12. myo-Inositol-hexakisphosphate 6-phosphohydrolase
   Water + myo-inositol hexakisphosphate(12-) <=> myo-inositol 1,3,4,5,6-pentakisphosphate(10-) + hydrogenphosphate  (cytosol)
   Genes: SEE13_RS47030 or WP_001132983.1 or SEE13_RS29440 or SEE13_RS28630